One subsystem of AGORA 1.03 Gordonia terrae NBRC 100016, a genome-scale metabolic model of Gordonia terrae NBRC 100016: 18 reactions and 7 genes.

1. Hydrolysis of L-alanyl-L-aspartate
   L-alanyl-L-aspartate + H2O <=> L-alanine + L-aspartate(1-)  (cytosol)
   Genes: (g.241256.CDS.810 or g.241256.CDS.1632 or g.241256.CDS.3219) or g.241256.CDS.1789 or (g.241256.CDS.2 or g.241256.CDS.420) or g.241256.CDS.459

2. Hydrolysis of L-alanyl-L-glutamine
   L-alanyl-L-glutamine + H2O <=> L-alanine + L-glutamine  (cytosol)
   Genes: (g.241256.CDS.810 or g.241256.CDS.3219 or g.241256.CDS.1632) or g.241256.CDS.1789 or (g.241256.CDS.2 or g.241256.CDS.420) or g.241256.CDS.459

3. Hydrolysis of L-alanyl-L-glutamate
   L-alanyl-L-glutamate + H2O <=> L-alanine + L-glutamate(1-)  (cytosol)
   Genes: (g.241256.CDS.1632 or g.241256.CDS.3219 or g.241256.CDS.810) or g.241256.CDS.1789 or (g.241256.CDS.2 or g.241256.CDS.420) or g.241256.CDS.459

4. Hydrolysis of L-alanylglycine
   L-alanylglycine + H2O <=> L-alanine + Glycine  (cytosol)
   Genes: (g.241256.CDS.3219 or g.241256.CDS.1632 or g.241256.CDS.810) or g.241256.CDS.1789 or (g.241256.CDS.420 or g.241256.CDS.2) or g.241256.CDS.459

5. Hydrolysis of L-alanyl-L-histidine
   L-alanyl-L-histidine + H2O <=> L-alanine + L-histidine  (cytosol)
   Genes: (g.241256.CDS.1632 or g.241256.CDS.3219 or g.241256.CDS.810) or g.241256.CDS.1789 or (g.241256.CDS.2 or g.241256.CDS.420) or g.241256.CDS.459

6. Hydrolysis of L-alanyl-L-leucine
   L-alanyl-L-leucine + H2O <=> L-alanine + L-leucine  (cytosol)
   Genes: (g.241256.CDS.810 or g.241256.CDS.1632 or g.241256.CDS.3219) or g.241256.CDS.1789 or (g.241256.CDS.2 or g.241256.CDS.420) or g.241256.CDS.459

7. Hydrolysis of L-alanyl-L-threonine
   L-alanyl-L-threonine + H2O <=> L-alanine + L-threonine  (cytosol)
   Genes: (g.241256.CDS.810 or g.241256.CDS.1632 or g.241256.CDS.3219) or g.241256.CDS.1789 or (g.241256.CDS.420 or g.241256.CDS.2) or g.241256.CDS.459

8. Hydrolysis of L-methionyl-L-alanine
   H2O + L-methionyl-L-alanine <=> L-alanine + L-methionine  (cytosol)
   Genes: (g.241256.CDS.3219 or g.241256.CDS.1632 or g.241256.CDS.810) or g.241256.CDS.1789 or (g.241256.CDS.420 or g.241256.CDS.2) or g.241256.CDS.459

9. Hydrolysis of Glycyl-L-methionine
   Glycyl-L-methionine + H2O <=> Glycine + L-methionine  (cytosol)
   Genes: (g.241256.CDS.810 or g.241256.CDS.3219 or g.241256.CDS.1632) or g.241256.CDS.1789 or (g.241256.CDS.2 or g.241256.CDS.420) or g.241256.CDS.459

10. Hydrolysis of Glycyl-L-asparagine
   Glycyl-L-asparagine + H2O <=> L-asparagine + Glycine  (cytosol)
   Genes: (g.241256.CDS.3219 or g.241256.CDS.1632 or g.241256.CDS.810) or g.241256.CDS.1789 or (g.241256.CDS.2 or g.241256.CDS.420) or g.241256.CDS.459

11. Hydrolysis of Glycyl-L-aspartate
   Glycyl-L-aspartate + H2O <=> L-aspartate(1-) + Glycine  (cytosol)
   Genes: (g.241256.CDS.3219 or g.241256.CDS.1632 or g.241256.CDS.810) or g.241256.CDS.1789 or (g.241256.CDS.2 or g.241256.CDS.420) or g.241256.CDS.459

12. Hydrolysis of Glycyl-L-glutamine
   Glycyl-L-glutamine + H2O <=> L-glutamine + Glycine  (cytosol)
   Genes: (g.241256.CDS.1632 or g.241256.CDS.3219 or g.241256.CDS.810) or g.241256.CDS.1789 or (g.241256.CDS.420 or g.241256.CDS.2) or g.241256.CDS.459

13. Hydrolysis of Glycyl-L-glutamate
   Glycyl-L-glutamate + H2O <=> L-glutamate(1-) + Glycine  (cytosol)
   Genes: (g.241256.CDS.1632 or g.241256.CDS.3219 or g.241256.CDS.810) or g.241256.CDS.1789 or (g.241256.CDS.420 or g.241256.CDS.2) or g.241256.CDS.459

14. Hydrolysis of Glycylleucine, EC 3.4.11.2
   Glycylleucine + H2O <=> Glycine + L-leucine  (cytosol)
   Genes: (g.241256.CDS.1632 or g.241256.CDS.3219 or g.241256.CDS.810) or g.241256.CDS.1789 or (g.241256.CDS.2 or g.241256.CDS.420) or g.241256.CDS.459

15. Hydrolysis of Glycylphenylalanine, EC 3.4.11.2, 3.4.13
   Glycylphenylalanine + H2O <=> Glycine + L-phenylalanine  (cytosol)
   Genes: (g.241256.CDS.1632 or g.241256.CDS.3219 or g.241256.CDS.810) or g.241256.CDS.1789 or (g.241256.CDS.420 or g.241256.CDS.2) or g.241256.CDS.459

16. Hydrolysis of Prolylglycine, EC 3.4.13.18
   Glycylproline + H2O <=> Glycine + L-proline  (cytosol)
   Genes: (g.241256.CDS.810 or g.241256.CDS.1632 or g.241256.CDS.3219) or g.241256.CDS.1789 or (g.241256.CDS.2 or g.241256.CDS.420) or g.241256.CDS.459

17. Hydrolysis of Glycyl-L-tyrosine
   Glycyl-L-tyrosine + H2O <=> Glycine + L-tyrosine  (cytosol)
   Genes: (g.241256.CDS.1632 or g.241256.CDS.3219 or g.241256.CDS.810) or g.241256.CDS.1789 or (g.241256.CDS.2 or g.241256.CDS.420) or g.241256.CDS.459

18. Gly-Cys aminopeptidase
   Gly-Cys + H2O => L-cysteine + Glycine  (cytosol)
   Genes: (g.241256.CDS.3219 or g.241256.CDS.1632 or g.241256.CDS.810) or g.241256.CDS.1789 or (g.241256.CDS.2 or g.241256.CDS.420) or g.241256.CDS.459

Subsystem: Peptide metabolism